One subsystem of AGORA2 Staphylococcus aureus subsp aureus VRS3a, a genome-scale metabolic model of Staphylococcus aureus subsp aureus VRS3a, version 2.01: 6 reactions and 4 genes.

1. (5-Glutamyl)-peptide:amino-acid 5-glutamyltransferase, EC 2.3.2.2
   L-3-Cyanoalanine + L-glutamate + proton ⇌ gamma-Glutamyl-beta-cyanoalanine + Water  (cytosol)
   Genes: MQE_RS05365
   MetaNetX MNXR74185

2. (5-Glutamyl)-peptide:amino-acid 5-glutamyltransferase, EC 2.3.2.2
   L-3-Cyanoalanine + L-glutamate + 2 proton → gamma-Glutamyl-3-aminopropiononitrile + Carbon dioxide + Water  (cytosol)
   Genes: MQE_RS05365
   MetaNetX MNXR79647

3. Alanyl Aminopeptidase (Cys-Gly), EC 3.4.11.1, 3.4.11.2, 3.4.11.23, 3.4.13.-, 3.4.13.18
   L-cysteinylglycine + Water → L-cysteine + Glycine  (cytosol)
   Genes: MQE_RS13885 or MQE_RS08730 or MQE_RS11875
   Rhea 28786; KEGG R00899; MetaNetX MNXR95828

4. Gamma-Glutamylcysteine Synthetase, EC 6.3.2.2
   ATP + L-cysteine + L-glutamate → ADP + gamma-L-Glutamyl-L-cysteine + proton + hydrogenphosphate  (cytosol)
   Rhea 13288; KEGG R00894; MetaNetX MNXR100074

5. Glutathione Synthetase, EC 6.3.2.3
   ATP + gamma-L-Glutamyl-L-cysteine + Glycine → ADP + Reduced glutathione + proton + hydrogenphosphate  (cytosol)
   Rhea 13560; KEGG R00497; MetaNetX MNXR100450

6. Gamma-glutamyltransferase, EC 2.3.2.2
   L-cysteinylglycine + L-glutamate → Reduced glutathione + Water  (cytosol)
   Genes: MQE_RS05365
   MetaNetX MNXR31648

Subsystem: Glutathione metabolism